Cofactor and Prosthetic Group Biosynthesis in an organism or community that the file does not name
Subsystem of GCF_009874095.1 (pascalaldo/bigg_models_data), a genome-scale metabolic model of an organism or community that the file does not name. It holds 82 reactions and 77 genes.
The model file names no subsystems; reactions are grouped by the subsystem or pathway that their identifiers have in BiGG, VMH, KEGG or MetaCyc, so a group may be only a fragment of its pathway.

1. 4-amino-4-deoxychorismate synthase, EC 2.6.1.85
   Chorismate + L-Glutamine -> 4-amino-4-deoxychorismate + L-Glutamate  (cytosol)
   Genes: CLOINNGCF_009874095_05405

2. 4-aminobenzoate synthase, EC 4.1.3.38
   4-amino-4-deoxychorismate -> 4-Aminobenzoate + H+ + Pyruvate  (cytosol)
   Genes: CLOINNGCF_009874095_00525

3. 1-deoxy-D-xylulose 5-phosphate synthase, EC 2.2.1.7
   Glyceraldehyde 3-phosphate + H+ + Pyruvate -> CO2 + 1-deoxy-D-xylulose 5-phosphate  (cytosol)
   Genes: CLOINNGCF_009874095_11320

4. 1-deoxy-D-xylulose reductoisomerase, EC 1.1.1.267
   1-deoxy-D-xylulose 5-phosphate + H+ + NADPH -> 2-C-methyl-D-erythritol 4-phosphate + NADP+  (cytosol)
   Genes: CLOINNGCF_009874095_09285

5. 2-C-methyl-D-erythritol 4-phosphate cytidylyltransferase, EC 2.7.7.60
   2-C-methyl-D-erythritol 4-phosphate + CTP + H+ -> 4-(cytidine 5'-diphospho)-2-C-methyl-D-erythritol + Diphosphate  (cytosol)
   Genes: CLOINNGCF_009874095_12770

6. 4-(cytidine 5'-diphospho)-2-C-methyl-D-erythritol kinase, EC 2.7.1.148
   4-(cytidine 5'-diphospho)-2-C-methyl-D-erythritol + ATP -> 2-phospho-4-(cytidine 5'-diphospho)-2-C-methyl-D-erythritol + ADP + H+  (cytosol)
   Genes: CLOINNGCF_009874095_10310

7. 2-C-methyl-D-erythritol 2,4-cyclodiphosphate synthase, EC 4.6.1.12
   2-phospho-4-(cytidine 5'-diphospho)-2-C-methyl-D-erythritol -> 2-C-methyl-D-erythritol 2,4-cyclodiphosphate + CMP  (cytosol)
   Genes: CLOINNGCF_009874095_18790

8. 2C-methyl-D-erythritol 2,4 cyclodiphosphate dehydratase
   2-C-methyl-D-erythritol 2,4-cyclodiphosphate + NADH -> 1-hydroxy-2-methyl-2-(E)-butenyl 4-diphosphate + H2O + NAD+  (cytosol)
   Genes: CLOINNGCF_009874095_16475

9. 1-hydroxy-2-methyl-2-(E)-butenyl 4-diphosphate reductase (dmpp), EC 1.17.1.2
   1-hydroxy-2-methyl-2-(E)-butenyl 4-diphosphate + H+ + NADH -> Dimethylallyl diphosphate + H2O + NAD+  (cytosol)
   Genes: CLOINNGCF_009874095_09205 or CLOINNGCF_009874095_16455

10. Dimethylallyltranstransferase, EC 2.5.1.1
   Dimethylallyl diphosphate + Isopentenyl diphosphate -> Geranyl diphosphate + Diphosphate  (cytosol)
   Genes: CLOINNGCF_009874095_11315

11. Geranyltranstransferase, EC 2.5.1.10
   Geranyl diphosphate + Isopentenyl diphosphate -> Farnesyl diphosphate + Diphosphate  (cytosol)
   Genes: CLOINNGCF_009874095_11315

12. Octaprenyl pyrophosphate synthase, EC 2.5.1.90
   Farnesyl diphosphate + 5 Isopentenyl diphosphate -> All-trans-Octaprenyl diphosphate + 5 Diphosphate  (cytosol)

13. Undecaprenyl diphosphate synthase, EC 2.5.1.31
   Farnesyl diphosphate + 8 Isopentenyl diphosphate + H+ -> 8 Diphosphate + Undecaprenyl diphosphate  (cytosol)
   Genes: CLOINNGCF_009874095_09295

14. Isopentenyl-diphosphate D-isomerase, EC 5.3.3.2
   Isopentenyl diphosphate <-> Dimethylallyl diphosphate  (cytosol)
   Genes: CLOINNGCF_009874095_02125

15. 1-hydroxy-2-methyl-2-(E)-butenyl 4-diphosphate reductase (ipdp), EC 1.17.1.2
   1-hydroxy-2-methyl-2-(E)-butenyl 4-diphosphate + H+ + NADH -> H2O + Isopentenyl diphosphate + NAD+  (cytosol)
   Genes: CLOINNGCF_009874095_09205 or CLOINNGCF_009874095_16455

16. Thiazole phosphate synthesis
   ATP + L-Cysteine + 1-deoxy-D-xylulose 5-phosphate + L-Tyrosine -> 4-Hydroxy-benzyl alcohol + 4-Methyl-5-(2-phosphoethyl)-thiazole + L-Alanine + AMP + CO2 + H2O + H+ + Diphosphate  (cytosol)
   Genes: CLOINNGCF_009874095_02650 or CLOINNGCF_009874095_09465 or CLOINNGCF_009874095_13250 or CLOINNGCF_009874095_13385

17. Thiamine-phosphate diphosphorylase, EC 2.5.1.3
   2-Methyl-4-amino-5-hydroxymethylpyrimidine diphosphate + 4-Methyl-5-(2-phosphoethyl)-thiazole + H+ -> Diphosphate + Thiamin monophosphate  (cytosol)
   Genes: CLOINNGCF_009874095_02135

18. Thiamine-phosphate kinase, EC 2.7.4.16
   ATP + Thiamin monophosphate -> ADP + Thiamine diphosphate  (cytosol)

19. Acidphosphatase, EC 3.1.3.2
   2 H2O + Thiamine diphosphate -> H+ + 2 Phosphate + Thiamin  (cytosol)
   Genes: CLOINNGCF_009874095_03160

20. Dihydrofolate synthase, EC 6.3.2.12, 6.3.2.17
   ATP + Dihydropteroate + L-Glutamate -> ADP + 7,8-Dihydrofolate + H+ + Phosphate  (cytosol)
   Genes: CLOINNGCF_009874095_00915

21. Dihydrofolate reductase, EC 1.5.1.3
   7,8-Dihydrofolate + H+ + NADPH <-> NADP+ + 5,6,7,8-Tetrahydrofolate  (cytosol)
   Genes: CLOINNGCF_009874095_04695 or CLOINNGCF_009874095_09100 or CLOINNGCF_009874095_16770

22. Glutamyl-tRNA synthetase, EC 6.1.1.17, 6.1.1.24
   ATP + L-Glutamate + TRNA (Glu) -> AMP + L-Glutamyl-tRNA(Glu) + Diphosphate  (cytosol)
   Genes: CLOINNGCF_009874095_17865

23. Glutamyl-tRNA reductase, EC 1.2.1.70
   L-Glutamyl-tRNA(Glu) + H+ + NADPH -> L-Glutamate 1-semialdehyde + NADP+ + TRNA (Glu)  (cytosol)
   Genes: CLOINNGCF_009874095_09780

24. Glutamate-1-semialdehyde aminotransferase, EC 5.4.3.8
   L-Glutamate 1-semialdehyde <-> 5-Amino-4-oxopentanoate  (cytosol)
   Genes: CLOINNGCF_009874095_09760

25. Porphobilinogen synthase, EC 4.2.1.24
   2 5-Amino-4-oxopentanoate -> 2 H2O + H+ + Porphobilinogen  (cytosol)
   Genes: CLOINNGCF_009874095_09765

26. O-Phospho-4-hydroxy-L-threonine:2-oxoglutarate aminotransferase, EC 2.6.1.52
   L-Glutamate + 2-Oxo-3-hydroxy-4-phosphobutanoate <-> 2-Oxoglutarate + O-Phospho-4-hydroxy-L-threonine  (cytosol)
   Genes: CLOINNGCF_009874095_20730

27. 4-Hydroxy-L-threonine synthase, EC 4.2.3.1
   H2O + O-Phospho-4-hydroxy-L-threonine -> 4-Hydroxy-L-threonine + Phosphate  (cytosol)
   Genes: CLOINNGCF_009874095_11790

28. 4-Hydroxy-L-threonine kinase, EC 2.7.1
   4-Hydroxy-L-threonine + ATP -> ADP + H+ + O-Phospho-4-hydroxy-L-threonine  (cytosol)

29. Pyridoxal 5-phosphate synthase, EC 4.3.3.6
   Glyceraldehyde 3-phosphate + L-Glutamine + D-Ribulose 5-phosphate <-> L-Glutamate + 3 H2O + H+ + Phosphate + Pyridoxal 5'-phosphate  (cytosol)

30. S-adenosylmethione:2-demethylmenaquinone methyltransferase
   2-Demethylmenaquinone 8 + S-Adenosyl-L-methionine -> S-Adenosyl-L-homocysteine + H+ + Menaquinone 8  (cytosol)
   Genes: CLOINNGCF_009874095_16155

31. L-aspartate oxidase, EC 1.5.99
   L-Aspartate + Fumarate -> H+ + Iminoaspartate + Succinate  (cytosol)
   Genes: CLOINNGCF_009874095_17700

32. Quinolinate synthase, EC 2.5.1.72
   Dihydroxyacetone phosphate + Iminoaspartate -> 2 H2O + Phosphate + Quinolinate  (cytosol)
   Genes: CLOINNGCF_009874095_17695

33. Nicotinate-nucleotide diphosphorylase (carboxylating), EC 2.4.2.19
   2 H+ + 5-Phospho-alpha-D-ribose 1-diphosphate + Quinolinate -> CO2 + Nicotinate D-ribonucleotide + Diphosphate  (cytosol)
   Genes: CLOINNGCF_009874095_17705

34. 3,4-Dihydroxy-2-butanone-4-phosphate synthase, EC 4.1.99.12
   D-Ribulose 5-phosphate -> 3,4-dihydroxy-2-butanone 4-phosphate + Formate  (cytosol)
   Genes: CLOINNGCF_009874095_07780

35. Riboflavin synthase, EC 2.5.1.78, 2.5.1.9
   4-(1-D-Ribitylamino)-5-aminouracil + 3,4-dihydroxy-2-butanone 4-phosphate -> 6,7-Dimethyl-8-(1-D-ribityl)lumazine + 2 H2O + Phosphate  (cytosol)
   Genes: CLOINNGCF_009874095_07775 or CLOINNGCF_009874095_07785

36. Riboflavin synthase, EC 2.5.1.9
   2 6,7-Dimethyl-8-(1-D-ribityl)lumazine -> 4-(1-D-Ribitylamino)-5-aminouracil + Riboflavin C17H20N4O6  (cytosol)
   Genes: CLOINNGCF_009874095_07775

37. Riboflavin kinase, EC 2.7.1.26
   ATP + Riboflavin C17H20N4O6 -> ADP + FMN C17H19N4O9P + H+  (cytosol)
   Genes: CLOINNGCF_009874095_11275

38. FMN adenylyltransferase, EC 2.7.7.2
   ATP + FMN C17H19N4O9P + H+ -> FAD + Diphosphate  (cytosol)
   Genes: CLOINNGCF_009874095_11275

39. FMN reductase, EC 1.5.1.-, 1.5.1.38, 1.5.1.39
   FMN C17H19N4O9P + H+ + NADPH -> Reduced FMN + NADP+  (cytosol)
   Genes: CLOINNGCF_009874095_02465 or CLOINNGCF_009874095_11035

40. 2-dehydropantoate 2-reductase, EC 1.1.1.169
   2-Dehydropantoate + H+ + NADPH -> NADP+ + (R)-Pantoate  (cytosol)
   Genes: CLOINNGCF_009874095_16190 or CLOINNGCF_009874095_17025

41. Pantothenate synthase, EC 6.3.2.1
   Beta-Alanine + ATP + (R)-Pantoate -> AMP + H+ + (R)-Pantothenate + Diphosphate  (cytosol)

42. Pantothenate kinase, EC 2.7.1.33
   ATP + (R)-Pantothenate -> D-4'-Phosphopantothenate + ADP + H+  (cytosol)
   Genes: CLOINNGCF_009874095_10645 or CLOINNGCF_009874095_12380

43. Phosphopantothenate-cysteine ligase, EC 6.3.2.5
   D-4'-Phosphopantothenate + CTP + L-Cysteine -> N-((R)-4-Phosphopantothenoyl)-L-cysteine + CMP + H+ + Diphosphate  (cytosol)
   Genes: CLOINNGCF_009874095_10650

44. Phosphopantothenoylcysteine decarboxylase, EC 4.1.1.36
   N-((R)-4-Phosphopantothenoyl)-L-cysteine + H+ -> CO2 + Pantetheine 4'-phosphate  (cytosol)
   Genes: CLOINNGCF_009874095_10650

45. Pantetheine-phosphate adenylyltransferase, EC 2.7.7.3
   ATP + H+ + Pantetheine 4'-phosphate -> Dephospho-CoA + Diphosphate  (cytosol)
   Genes: CLOINNGCF_009874095_15660

46. Dephospho-CoA kinase, EC 2.7.1.24
   ATP + Dephospho-CoA -> ADP + CoA + H+  (cytosol)
   Genes: CLOINNGCF_009874095_16710

47. Erythrose 4-phosphate dehydrogenase, EC 1.2.1.72
   D-Erythrose 4-phosphate + H2O + NAD+ <-> 4-Phospho-D-erythronate + 2 H+ + NADH  (cytosol)

48. Erythronate 4-phosphate (4per) dehydrogenase, EC 1.1.1.290
   4-Phospho-D-erythronate + NAD+ <-> H+ + NADH + 2-Oxo-3-hydroxy-4-phosphobutanoate  (cytosol)
   Genes: CLOINNGCF_009874095_07635

49. GDP diphosphokinase, EC 2.7.6.5
   ATP + GDP -> AMP + H+ + Guanosine 3',5'-bis(diphosphate)  (cytosol)
   Genes: CLOINNGCF_009874095_00330

50. Guanosine-3',5'-bis(diphosphate) 3'-diphosphatase, EC 3.1.7.2
   H2O + Guanosine 3',5'-bis(diphosphate) -> GDP + Diphosphate  (cytosol)
   Genes: CLOINNGCF_009874095_00330

51. GTP cyclohydrolase I, EC 3.5.4.16
   GTP + H2O -> 2-Amino-4-hydroxy-6-(erythro-1,2,3-trihydroxypropyl)dihydropteridine triphosphate + Formate + H+  (cytosol)

52. Dihydroneopterin triphosphate pyrophosphatase, EC 3.6.1.67
   2-Amino-4-hydroxy-6-(erythro-1,2,3-trihydroxypropyl)dihydropteridine triphosphate + H2O -> Dihydroneopterin monophosphate + H+ + Diphosphate  (cytosol)
   Genes: CLOINNGCF_009874095_00970 or CLOINNGCF_009874095_03460

53. Dihydroneopterin monophosphate dephosphorylase, EC 3.6.1.-
   Dihydroneopterin monophosphate + H2O -> Dihydroneopterin + Phosphate  (cytosol)
   Genes: CLOINNGCF_009874095_00970 or CLOINNGCF_009874095_03460

54. GTP cyclohydrolase II (25drapp), EC 3.5.4.25
   GTP + 3 H2O -> 2,5-Diamino-6-(ribosylamino)-4-(3H)-pyrimidinone 5'-phosphate + Formate + 2 H+ + Diphosphate  (cytosol)
   Genes: CLOINNGCF_009874095_07780

55. Diaminohydroxyphosphoribosylaminopryrimidine deaminase (25drapp), EC 3.5.4.26
   2,5-Diamino-6-(ribosylamino)-4-(3H)-pyrimidinone 5'-phosphate + H2O + H+ -> 5-Amino-6-(5'-phosphoribosylamino)uracil + Ammonium  (cytosol)
   Genes: CLOINNGCF_009874095_08030

56. 5-amino-6-(5-phosphoribosylamino)uracil reductase, EC 1.1.1.193
   5-Amino-6-(5'-phosphoribosylamino)uracil + H+ + NADPH -> 5-Amino-6-(5'-phosphoribitylamino)uracil + NADP+  (cytosol)
   Genes: CLOINNGCF_009874095_07790 or CLOINNGCF_009874095_08030

57. Pyrimidine phosphatase, EC 3.1.3.-, 3.1.3.104
   5-Amino-6-(5'-phosphoribitylamino)uracil + H2O -> 4-(1-D-Ribitylamino)-5-aminouracil + Phosphate  (cytosol)
   Genes: CLOINNGCF_009874095_12010

58. GTP diphosphokinase, EC 2.7.6.5
   ATP + GTP -> AMP + Guanosine 3'-diphosphate 5'-triphosphate + H+  (cytosol)
   Genes: CLOINNGCF_009874095_00330 or CLOINNGCF_009874095_11280

59. Guanosine-5'-triphosphate,3'-diphosphate diphosphatase, EC 3.6.1.11, 3.6.1.40
   Guanosine 3'-diphosphate 5'-triphosphate + H2O -> H+ + Phosphate + Guanosine 3',5'-bis(diphosphate)  (cytosol)

60. Hydroxyethylthiazole kinase, EC 2.7.1.50
   4-Methyl-5-(2-hydroxyethyl)-thiazole + ATP -> 4-Methyl-5-(2-phosphoethyl)-thiazole + ADP + H+  (cytosol)
   Genes: CLOINNGCF_009874095_13385 or CLOINNGCF_009874095_15475

61. Hydroxymethylpyrimidine kinase (ATP), EC 2.7.1.49
   4-Amino-5-hydroxymethyl-2-methylpyrimidine + ATP -> 4-Amino-2-methyl-5-phosphomethylpyrimidine + ADP + H+  (cytosol)
   Genes: CLOINNGCF_009874095_02140

62. Phosphomethylpyrimidine kinase, EC 2.7.4.7
   4-Amino-2-methyl-5-phosphomethylpyrimidine + ATP -> 2-Methyl-4-amino-5-hydroxymethylpyrimidine diphosphate + ADP  (cytosol)
   Genes: CLOINNGCF_009874095_02140 or CLOINNGCF_009874095_20435

63. 2-Methyl-4-amino-5-hydroxymethylpyrimidine diphosphatase
   2-Methyl-4-amino-5-hydroxymethylpyrimidine diphosphate + H2O -> 4-Amino-2-methyl-5-phosphomethylpyrimidine + H+ + Phosphate  (cytosol)
   Genes: CLOINNGCF_009874095_12015 or CLOINNGCF_009874095_12715

64. Isochorismate synthase, EC 5.4.4.2
   Chorismate <-> Isochorismate  (cytosol)

65. Isochorismatase, EC 3.3.2.1
   H2O + Isochorismate -> 2,3-Dihydro-2,3-dihydroxybenzoate + Pyruvate  (cytosol)
   Genes: CLOINNGCF_009874095_05565 or CLOINNGCF_009874095_06355 or CLOINNGCF_009874095_11925

66. 2,3-dihydro-2,3-dihydroxybenzoate dehydrogenase, EC 1.3.1.28
   2,3-Dihydro-2,3-dihydroxybenzoate + NAD+ <-> 2,3-Dihydroxybenzoate + H+ + NADH  (cytosol)
   Genes: CLOINNGCF_009874095_10735

67. L threonine kinase, EC 2.7.1.177
   ATP + L-Threonine -> ADP + H+ + L-Threonine O-3-phosphate  (cytosol)
   Genes: CLOINNGCF_009874095_05975 or CLOINNGCF_009874095_06100

68. NAD diphosphatase, EC 3.6.1.22, 3.6.1.9
   H2O + NAD+ -> AMP + 2 H+ + NMN  (cytosol)
   Genes: CLOINNGCF_009874095_00580

69. Nicotinamide-nucleotide adenylyltransferase, EC 2.7.7.1, 2.7.7.18
   ATP + H+ + NMN -> NAD+ + Diphosphate  (cytosol)
   Genes: CLOINNGCF_009874095_09620

70. NAD kinase, EC 2.7.1.23
   ATP + NAD+ -> ADP + H+ + NADP+  (cytosol)
   Genes: CLOINNGCF_009874095_13275

71. NAD synthase (nh3), EC 6.3.1.5, 6.3.5.1
   ATP + Deamino-NAD+ + Ammonium -> AMP + H+ + NAD+ + Diphosphate  (cytosol)
   Genes: CLOINNGCF_009874095_19755

72. Naphthoate synthase, EC 4.1.3.36
   O-Succinylbenzoyl-CoA -> CoA + 1,4-Dihydroxy-2-naphthoate  (cytosol)
   Genes: CLOINNGCF_009874095_21745

73. Uroporphyrinogen-III synthase, EC 4.2.1.75
   Hydroxymethylbilane -> H2O + Uroporphyrinogen III  (cytosol)
   Genes: CLOINNGCF_009874095_09770

74. Uroporphyrinogen methyltransferase, EC 2.1.1.107
   2 S-Adenosyl-L-methionine + Uroporphyrinogen III -> 2 S-Adenosyl-L-homocysteine + Dihydrosirohydrochlorin + H+  (cytosol)
   Genes: CLOINNGCF_009874095_09755 or CLOINNGCF_009874095_09770

75. Sirohydrochlorin dehydrogenase (NAD), EC 1.3.1.76
   Dihydrosirohydrochlorin + NAD+ -> H+ + NADH + Sirohydrochlorin  (cytosol)
   Genes: CLOINNGCF_009874095_09755

76. Sirohydrochlorin ferrochelatase, EC 4.99.1.4
   Fe2+ + Sirohydrochlorin -> 3 H+ + Siroheme  (cytosol)
   Genes: CLOINNGCF_009874095_09755

77. Uroporphyrinogen decarboxylase (uroporphyrinogen III), EC 4.1.1.37
   4 H+ + Uroporphyrinogen III -> 4 CO2 + Coproporphyrinogen III  (cytosol)
   Genes: CLOINNGCF_009874095_00720

78. Coproporphyrinogen oxidase (O2 required), EC 1.3.3.3
   Coproporphyrinogen III + 2 H+ + O2 -> 2 CO2 + 2 H2O + Protoporphyrinogen IX  (cytosol)
   Genes: CLOINNGCF_009874095_09220

79. Protoporphyrinogen oxidase (aerobic), EC 1.3.3.4
   1.5 O2 + Protoporphyrinogen IX -> 3 H2O + Protoporphyrin  (cytosol)
   Genes: CLOINNGCF_009874095_13800 or CLOINNGCF_009874095_14990

80. Protoporphyrinogen oxidase (anaerobic), EC 1.3.3.4
   3 Fumarate + Protoporphyrinogen IX -> Protoporphyrin + 3 Succinate  (cytosol)
   Genes: CLOINNGCF_009874095_13800

81. Oxygen Independent coproporphyrinogen-III oxidase, EC 1.3.98.3, 1.3.99.22
   2 S-Adenosyl-L-methionine + Coproporphyrinogen III -> 2 CO2 + 2 5'-Deoxyadenosine + 2 L-Methionine + Protoporphyrinogen IX  (cytosol)
   Genes: CLOINNGCF_009874095_09220

82. 5'-deoxyadenosine nuclosidase
   5'-Deoxyadenosine + H2O -> 5'-deoxyribose + Adenine  (cytosol)
   Genes: CLOINNGCF_009874095_09605

Genes: CLOINNGCF_009874095_12015, CLOINNGCF_009874095_12715, CLOINNGCF_009874095_11790, CLOINNGCF_009874095_09605, CLOINNGCF_009874095_00525, CLOINNGCF_009874095_05405, CLOINNGCF_009874095_16155, CLOINNGCF_009874095_07790, CLOINNGCF_009874095_08030, CLOINNGCF_009874095_17700, CLOINNGCF_009874095_10310, CLOINNGCF_009874095_09220, CLOINNGCF_009874095_07780, CLOINNGCF_009874095_10735, CLOINNGCF_009874095_04695, CLOINNGCF_009874095_09100, CLOINNGCF_009874095_16770, CLOINNGCF_009874095_00915, CLOINNGCF_009874095_11315, CLOINNGCF_009874095_09205, CLOINNGCF_009874095_16455, CLOINNGCF_009874095_00970, CLOINNGCF_009874095_03460, CLOINNGCF_009874095_16710, CLOINNGCF_009874095_16190, CLOINNGCF_009874095_17025, CLOINNGCF_009874095_09285, CLOINNGCF_009874095_11320, CLOINNGCF_009874095_11275, CLOINNGCF_009874095_02465, CLOINNGCF_009874095_11035, CLOINNGCF_009874095_09760, CLOINNGCF_009874095_00330, CLOINNGCF_009874095_09780, CLOINNGCF_009874095_17865, CLOINNGCF_009874095_11280, CLOINNGCF_009874095_13385, CLOINNGCF_009874095_15475, CLOINNGCF_009874095_02140, CLOINNGCF_009874095_05565, CLOINNGCF_009874095_06355, CLOINNGCF_009874095_11925, CLOINNGCF_009874095_02125, CLOINNGCF_009874095_05975, CLOINNGCF_009874095_06100, CLOINNGCF_009874095_16475, CLOINNGCF_009874095_18790, CLOINNGCF_009874095_12770, CLOINNGCF_009874095_00580, CLOINNGCF_009874095_13275, CLOINNGCF_009874095_19755, CLOINNGCF_009874095_09620, CLOINNGCF_009874095_17705, CLOINNGCF_009874095_21745, CLOINNGCF_009874095_20730, CLOINNGCF_009874095_07635, CLOINNGCF_009874095_12010, CLOINNGCF_009874095_20435, CLOINNGCF_009874095_10645, CLOINNGCF_009874095_12380, CLOINNGCF_009874095_09765, CLOINNGCF_009874095_10650, CLOINNGCF_009874095_13800, CLOINNGCF_009874095_14990, CLOINNGCF_009874095_15660, CLOINNGCF_009874095_17695, CLOINNGCF_009874095_07775, CLOINNGCF_009874095_07785, CLOINNGCF_009874095_09755, CLOINNGCF_009874095_03160, CLOINNGCF_009874095_02650, CLOINNGCF_009874095_09465, CLOINNGCF_009874095_13250, CLOINNGCF_009874095_02135, CLOINNGCF_009874095_09295, CLOINNGCF_009874095_09770, CLOINNGCF_009874095_00720